Arginine and proline metabolism in Megasphaera sp. BL7
Subsystem of 1285585.0 (lanl/friendlyNets), a genome-scale metabolic model of Megasphaera sp. BL7. It holds 18 reactions and 16 genes.
The model file names no subsystems; reactions are grouped by the subsystem or pathway that their identifiers have in BiGG, VMH, KEGG or MetaCyc, so a group may be only a fragment of its pathway.

reaction | equation | compartment | EC | gene rule | PMID
N2-Acetyl-L-ornithine:2-oxoglutarate aminotransferase | 2-Oxoglutarate + N-Acetylornithine <=> 2-Acetamido-5-oxopentanoate + L-Glutamate | cytosol | 2.6.1.11 | EPP15274.1 | -
ATP:L-glutamate 5-phosphotransferase | L-Glutamate + ATP => L-Glutamyl 5-phosphate + ADP | cytosol | 2.7.2.11 | EPP17458.1 | -
L-glutamate-5-semialdehyde:NADP+ 5-oxidoreductase (phosphorylating) | NADPH + H+ + L-Glutamyl 5-phosphate => L-Glutamate5-semialdehyde + NADP + Phosphate | cytosol | 1.2.1.41 | EPP17457.1 | -
L-glutamate 5-semialdehyde dehydratase (spontaneous) | L-Glutamate5-semialdehyde => H2O + H+ + 1-Pyrroline-5-carboxylate | cytosol | - | - | -
L-Proline:NADP+ 5-oxidoreductase | NADP + L-Proline <=> 1-Pyrroline-5-carboxylate + NADPH + 2 H+ | cytosol | 1.5.1.2 | EPP15435.1 | -
L-Proline:NAD+ 5-oxidoreductase | NAD + L-Proline <=> NADH + 2 H+ + 1-Pyrroline-5-carboxylate | cytosol | 1.5.1.2 | EPP15435.1 | -
Acetyl-CoA:L-glutamate N-acetyltransferase | Acetyl-CoA + L-Glutamate => N-Acetyl-L-glutamate + CoA + H+ | cytosol | 2.3.1.1 | EPP15276.1 or EPP17568.1 | -
N2-Acetyl-L-ornithine:L-glutamate N-acetyltransferase | N-Acetylornithine + L-Glutamate <=> Ornithine + N-Acetyl-L-glutamate | cytosol | 2.3.1.35 | EPP15276.1 | -
L-ornithine carboxy-lyase (putrescine-forming) | Ornithine + H+ => Putrescine + CO2 | cytosol | 4.1.1.17 | EPP17559.1 or EPP15272.1 | -
Carbamoyl-phosphate:L-ornithine carbamoyltransferase | Ornithine + Carbamoylphosphate => Phosphate + H+ + Citrulline | cytosol | 2.1.3.3 | EPP15031.1 | -
ATP:N-acetyl-L-glutamate 5-phosphotransferase | ATP + N-Acetyl-L-glutamate <=> n-acetylglutamyl-phosphate + ADP | cytosol | 2.7.2.8 | EPP15275.1 | -
N-acetyl-L-glutamate-5-semialdehyde:NADP+ 5-oxidoreductase (phosphrylating) | NADPH + H+ + n-acetylglutamyl-phosphate => NADP + Phosphate + 2-Acetamido-5-oxopentanoate | cytosol | 1.2.1.38 | EPP16904.1 | -
L-arginine carboxy-lyase (agmatine-forming) | L-Arginine + H+ => Agmatine + CO2 | cytosol | 4.1.1.19 | EPP17559.1 | -
N-Carbamoylputrescine amidohydrolase | N-Carbamoylputrescine + H2O + 2 H+ => CO2 + NH3 + Putrescine | cytosol | 3.5.1.53 | EPP15112.1 | -
4-Aminobutyraldehyde:NAD+ oxidoreductase | 4-Aminobutanal + H2O + NADP => NADPH + 2 H+ + GABA | cytosol | 1.2.1.3 | EPP17036.1 | -
4-aminobutanal:NAD+ 1-oxidoreductase | H2O + NAD + 4-Aminobutanal => NADH + 2 H+ + GABA | cytosol | 1.2.1.-, 1.2.1.19, 1.2.1.3 | EPP17036.1 | -
5-Aminopentanoate:lipoate oxidoreductase (cyclizing) | 5-Aminopentanoate + Lipoate <=> D-Proline + Dihydrolipoate | cytosol | 1.21.4.1, 1.4.1.12 | EPP16409.1 or EPP16409.1 or EPP16407.1 | -
proline racemase | L-Proline <=> D-Proline | cytosol | 5.1.1.4 | EPP16406.1 | -

Genes: EPP17458.1, EPP15276.1, EPP17568.1, EPP17559.1, EPP15272.1, EPP15274.1, EPP15275.1, EPP15435.1, EPP15112.1, EPP17036.1, EPP16409.1, EPP16407.1, EPP17457.1, EPP16904.1, EPP15031.1, EPP16406.1